Fructose and mannose metabolism in Arabidopsis thaliana
Subsystem of Model Exported from COBRA Toolbox (emilpaulitz/PCM), a genome-scale metabolic model of Arabidopsis thaliana. It holds 9 reactions and 31 genes.

- Glyceraldehyde 3-phosphate <=> Dihydroxyacetone phosphate in the chloroplast. D-glyceraldehyde-3-phosphate aldose-ketose-isomerase (EC 5.3.1.1), encoded by LOC125190300 or lcl_NC_062969.1_prot_XP_047943528.1_1829.
- Adenosine 5-triphosphate + H+, proton + D-Fructose => Adenosine 5-diphosphate + D-Fructose 6-phosphate in the chloroplast. ATP:D-fructose 6-phosphotransferase (EC 2.7.1.1, 2.7.1.4), encoded by AT1G66430.
- Adenosine 5-triphosphate + H+, proton + D-Fructose 6-phosphate => Adenosine 5-diphosphate + Fructose 1,6-bisphosphate in the chloroplast. ATP:D-fructose-6-phosphate 1-phosphotransferase (EC 2.7.1.11), encoded by LOC125202846 or LOC125208572 or LOC125211493 or lcl_NC_062965.1_prot_XP_047957283.1_1725 or lcl_NC_062966.1_prot_XP_047964170.1_555 or lcl_NC_062966.1_prot_XP_047964171.1_556 or lcl_NC_062966.1_prot_XP_047964172.1_559 or lcl_NC_062966.1_prot_XP_047964173.1_557 or lcl_NC_062966.1_prot_XP_047964174.1_558 or lcl_NC_062967.1_prot_XP_047967276.1_9303.
- 2 H+, proton + D-Mannose 6-phosphate <=> D-Fructose 6-phosphate in the chloroplast. D-mannose-6-phosphate aldose-ketose-isomerase (EC 5.3.1.8), encoded by Potri.004G099100 or Potri.017G115500. Evidence and GPR from Uniprot or BRENDA
- 2 H+, proton + D-Mannose 6-phosphate <=> D-Mannose 1-phosphate in the chloroplast. D-mannose 6-phosphate 1,6-phosphomutase (EC 5.4.2.8), encoded by GRMZM2G067908_T02.CDS or GRMZM2G069676_T02.CDS or GRMZM2G067908_T01.CDS or GRMZM2G069676_T03.CDS or GRMZM2G069676_T01.CDS. Evidence and GPR from Uniprot or BRENDA
- Guanosine triphosphate + H+, proton + D-Mannose 1-phosphate => Diphosphate, Pyrophosphate + GDP-mannose in the chloroplast. GTP:alpha-D-mannose-1-phosphate guanylyltransferase (EC 2.7.7.13), no gene assigned. Imported from aragem model, gpr from Uniprot
- GDP-mannose => H2O, water + GDP-4-dehydro-6-deoxy-D-mannose in the chloroplast. GDP-alpha-D-mannose 4,6-hydro-lyase (GDP-4-dehydro-alpha-D-rhamnose-forming); (EC 4.2.1.47), encoded by Potri.005G116200 or Potri.007G013900 or GMD1. Evidence and GPR from Uniprot or BRENDA
- NADPH + H+, proton + GDP-4-dehydro-6-deoxy-D-mannose => NADP+ + GDP-L-fucose in the chloroplast. GDP-L-fucose:NADP+ 4-oxidoreductase (3,5-epimerizing) (EC 1.1.1.271), encoded by A0A7G2DUG9. Imported from aragem model, gpr from Uniprot
- Guanosine diphosphate + H+, proton + D-Mannose 1-phosphate => Orthophosphate + GDP-mannose in the chloroplast. GDP:D-mannose-1-phosphate guanylyltransferase (EC 2.7.7.22), encoded by Potri.008G060100 or Potri.010G198800 or Potri.008G006700 or Potri.006G090300 or Potri.001G355600 or Potri.011G087200 or Potri.017G126100. Evidence and GPR from Uniprot or BRENDA